Purine metabolism - Bacillus sp. BH072
KEGG pathway bacb00230
Organism: Bacillus sp. BH072 (Prokaryotes > Bacteria > Bacilli > Bacillus)
Genes are placed on KEGG's reference pathway by orthology. The organism may not use every step.
Class: Metabolism > Nucleotide metabolism

De novo purine biosynthesis, PRPP + glutamine => IMP (module M00048, complete in this genome)
1. 5-Phospho-alpha-D-ribose 1-diphosphate + L-Glutamine => 5-Phosphoribosylamine. 5-Phosphoribosylamine + Diphosphate + L-Glutamate <=> L-Glutamine + 5-Phospho-alpha-D-ribose 1-diphosphate + H2O (R01072, EC 2.4.2.14). Catalysed by amidophosphoribosyltransferase: OY17_06085.
2. 5-Phosphoribosylamine => 5'-Phosphoribosylglycinamide. ATP + 5-Phosphoribosylamine + Glycine <=> ADP + Orthophosphate + 5'-Phosphoribosylglycinamide (R04144, EC 6.3.4.13). Catalysed by phosphoribosylamine---glycine ligase: OY17_06105.
3. 5'-Phosphoribosylglycinamide => 5'-Phosphoribosyl-N-formylglycinamide. 10-Formyltetrahydrofolate + 5'-Phosphoribosylglycinamide <=> Tetrahydrofolate + 5'-Phosphoribosyl-N-formylglycinamide (R04325, EC 2.1.2.2). Catalysed by phosphoribosylglycinamide formyltransferase 1: OY17_06095. Alternatively: Formate + ATP + 5'-Phosphoribosylglycinamide <=> ADP + Orthophosphate + 5'-Phosphoribosyl-N-formylglycinamide (R06974, EC 6.3.1.21). Catalysed by phosphoribosylglycinamide formyltransferase 2: purT (OY17_04040).
4. 5'-Phosphoribosyl-N-formylglycinamide => 2-(Formamido)-N1-(5'-phosphoribosyl)acetamidine. ATP + 5'-Phosphoribosyl-N-formylglycinamide + L-Glutamine + H2O <=> ADP + Orthophosphate + 2-(Formamido)-N1-(5'-phosphoribosyl)acetamidine + L-Glutamate (R04463, EC 6.3.5.3). Catalysed by phosphoribosylformylglycinamidine synthase subunit PurS: OY17_06070; phosphoribosylformylglycinamidine synthase subunit PurQ / glutaminase: OY17_06075; phosphoribosylformylglycinamidine synthase subunit PurL: OY17_06080.
5. 2-(Formamido)-N1-(5'-phosphoribosyl)acetamidine => Aminoimidazole ribotide. ATP + 2-(Formamido)-N1-(5'-phosphoribosyl)acetamidine <=> ADP + Orthophosphate + Aminoimidazole ribotide (R04208, EC 6.3.3.1). Catalysed by phosphoribosylformylglycinamidine cyclo-ligase: OY17_06090.
6. Aminoimidazole ribotide => 5-Carboxyamino-1-(5-phospho-D-ribosyl)imidazole. ATP + Aminoimidazole ribotide + HCO3- <=> ADP + Orthophosphate + 5-Carboxyamino-1-(5-phospho-D-ribosyl)imidazole (R07404, EC 6.3.4.18). Catalysed by 5-(carboxyamino)imidazole ribonucleotide synthase: OY17_06055.
7. 5-Carboxyamino-1-(5-phospho-D-ribosyl)imidazole <=> 1-(5-Phospho-D-ribosyl)-5-amino-4-imidazolecarboxylate (R07405, EC 5.4.99.18). Catalysed by 5-(carboxyamino)imidazole ribonucleotide mutase: OY17_06050.
8. 1-(5-Phospho-D-ribosyl)-5-amino-4-imidazolecarboxylate <=> 1-(5'-Phosphoribosyl)-5-amino-4-(N-succinocarboxamide)-imidazole. ATP + 1-(5-Phospho-D-ribosyl)-5-amino-4-imidazolecarboxylate + L-Aspartate <=> ADP + Orthophosphate + 1-(5'-Phosphoribosyl)-5-amino-4-(N-succinocarboxamide)-imidazole (R04591, EC 6.3.2.6). Catalysed by phosphoribosylaminoimidazole-succinocarboxamide synthase: OY17_06065.
9. 1-(5'-Phosphoribosyl)-5-amino-4-(N-succinocarboxamide)-imidazole <=> 1-(5'-Phosphoribosyl)-5-amino-4-imidazolecarboxamide. 1-(5'-Phosphoribosyl)-5-amino-4-(N-succinocarboxamide)-imidazole <=> Fumarate + 1-(5'-Phosphoribosyl)-5-amino-4-imidazolecarboxamide (R04559, EC 4.3.2.2). Catalysed by adenylosuccinate lyase: OY17_06060.
10. 1-(5'-Phosphoribosyl)-5-amino-4-imidazolecarboxamide => 1-(5'-Phosphoribosyl)-5-formamido-4-imidazolecarboxamide. 10-Formyltetrahydrofolate + 1-(5'-Phosphoribosyl)-5-amino-4-imidazolecarboxamide <=> Tetrahydrofolate + 1-(5'-Phosphoribosyl)-5-formamido-4-imidazolecarboxamide (R04560, EC 2.1.2.3). Catalysed by phosphoribosylaminoimidazolecarboxamide formyltransferase / IMP cyclohydrolase: purH (OY17_06100).
11. 1-(5'-Phosphoribosyl)-5-formamido-4-imidazolecarboxamide <=> IMP. IMP + H2O <=> 1-(5'-Phosphoribosyl)-5-formamido-4-imidazolecarboxamide (R01127, EC 3.5.4.10). Catalysed by phosphoribosylaminoimidazolecarboxamide formyltransferase / IMP cyclohydrolase: purH.

Guanine ribonucleotide biosynthesis, IMP => GDP,GTP (module M00050, complete in this genome)
1. IMP => Xanthosine 5'-phosphate. IMP + NAD+ + H2O <=> Xanthosine 5'-phosphate + NADH + H+ (R01130, EC 1.1.1.205). Catalysed by IMP dehydrogenase: OY17_02805.
2. Xanthosine 5'-phosphate => GMP. ATP + Xanthosine 5'-phosphate + Ammonia <=> AMP + Diphosphate + GMP (R01230, EC 6.3.5.2). Catalysed by GMP synthase (glutamine-hydrolysing): OY17_05990. Alternatively: ATP + Xanthosine 5'-phosphate + L-Glutamine + H2O <=> AMP + Diphosphate + GMP + L-Glutamate (R01231, EC 6.3.5.2). Catalysed by GMP synthase (glutamine-hydrolysing): OY17_05990.
3. GMP <=> GDP. ATP + GMP <=> ADP + GDP (R00332, EC 2.7.4.8). Catalysed by guanylate kinase: OY17_10835.
4. GDP <=> GTP. ATP + GDP <=> ADP + GTP (R00330, EC 2.7.4.6). Catalysed by nucleoside-diphosphate kinase: OY17_13725.

Adenine ribonucleotide biosynthesis, IMP => ADP,ATP (module M00049, complete in this genome)
1. IMP => N6-(1,2-Dicarboxyethyl)-AMP. GTP + IMP + L-Aspartate <=> GDP + Orthophosphate + N6-(1,2-Dicarboxyethyl)-AMP (R01135, EC 6.3.4.4). Catalysed by adenylosuccinate synthase: OY17_02395.
2. N6-(1,2-Dicarboxyethyl)-AMP => AMP. N6-(1,2-Dicarboxyethyl)-AMP <=> Fumarate + AMP (R01083, EC 4.3.2.2). Catalysed by adenylosuccinate lyase: OY17_06060.
3. AMP <=> ADP. ATP + AMP <=> 2 ADP (R00127, EC 2.7.4.3). Catalysed by adenylate kinase: OY17_03560.
4. ADP <=> ATP. ATP + NDP <=> ADP + Nucleoside triphosphate (R00331, EC 2.7.4.6). Catalysed by nucleoside-diphosphate kinase: OY17_13725.

Deoxyribonucleotide biosynthesis, ADP/GDP/CDP/UDP => dATP/dGTP/dCTP/dUTP (module M00053, complete in this genome)
1. ADP => dADP. dADP + Thioredoxin disulfide + H2O <=> Thioredoxin + ADP (R02017, EC 1.17.4.1). Catalysed by ribonucleoside-diphosphate reductase alpha chain: OY17_11705; ribonucleoside-diphosphate reductase beta chain: OY17_11710.
2. dADP <=> dATP. ATP + dADP <=> ADP + dATP (R01137, EC 2.7.4.6). Catalysed by nucleoside-diphosphate kinase: OY17_13725.
3. New starting compound: GDP => dGDP. dGDP + Thioredoxin disulfide + H2O <=> GDP + Thioredoxin (R02019, EC 1.17.4.1). Catalysed by ribonucleoside-diphosphate reductase alpha chain: OY17_11705; ribonucleoside-diphosphate reductase beta chain: OY17_11710.
4. dGDP <=> dGTP. ATP + dGDP <=> ADP + dGTP (R01857, EC 2.7.4.6). Catalysed by nucleoside-diphosphate kinase: OY17_13725.
5. New starting compound: CDP => dCDP. dCDP + Thioredoxin disulfide + H2O <=> Thioredoxin + CDP (R02024, EC 1.17.4.1). Catalysed by ribonucleoside-diphosphate reductase alpha chain: OY17_11705; ribonucleoside-diphosphate reductase beta chain: OY17_11710.
6. dCDP => dCTP. ATP + dCDP <=> ADP + dCTP (R02326, EC 2.7.4.6). Catalysed by nucleoside-diphosphate kinase: OY17_13725.
7. New starting compound: UDP => dUDP. dUDP + Thioredoxin disulfide + H2O <=> Thioredoxin + UDP (R02018, EC 1.17.4.1). Catalysed by ribonucleoside-diphosphate reductase alpha chain: OY17_11705; ribonucleoside-diphosphate reductase beta chain: OY17_11710.
8. dUDP => dUTP. ATP + dUDP <=> ADP + dUTP (R02331, EC 2.7.4.6). Catalysed by nucleoside-diphosphate kinase: OY17_13725.

Adenine ribonucleotide degradation, AMP => Urate (module M00958, partly present)
1. AMP => IMP. Reaction R00181. No gene is listed for this step.
2. IMP => Inosine. IMP + H2O <=> Inosine + Orthophosphate (R01126, EC 3.1.3.5). Catalysed by 5'-nucleotidase: OY17_07405; 2',3'-cyclic-nucleotide 2'-phosphodiesterase / 3'-nucleotidase / 5'-nucleotidase: cpdB (OY17_06645).
3. From the substrate of step 1: AMP => Adenosine. AMP + H2O <=> Adenosine + Orthophosphate (R00183, EC 3.1.3.5). Catalysed by 5'-nucleotidase: OY17_07405; 2',3'-cyclic-nucleotide 2'-phosphodiesterase / 3'-nucleotidase / 5'-nucleotidase: cpdB.
4. Adenosine => Inosine. Adenosine + H2O <=> Inosine + Ammonia (R01560, EC 3.5.4.4). Catalysed by purine-nucleoside/S-methyl-5'-thioadenosine phosphorylase / adenosine deaminase: OY17_10670.
5. Inosine <=> Hypoxanthine. Inosine + Orthophosphate <=> Hypoxanthine + alpha-D-Ribose 1-phosphate (R01863, EC 2.4.2.1). Catalysed by purine-nucleoside phosphorylase: OY17_14070; purine-nucleoside phosphorylase: OY17_12845; purine-nucleoside/S-methyl-5'-thioadenosine phosphorylase / adenosine deaminase: OY17_10670.
6. Hypoxanthine => Xanthine. Reaction R01768 or R01769. No gene is listed for this step.
7. Xanthine => Urate. Reaction R02103 or R02107. No gene is listed for this step.

Guanine ribonucleotide degradation, GMP => Urate (module M00959, partly present)
1. GMP => Guanosine. GMP + H2O <=> Guanosine + Orthophosphate (R01227, EC 3.1.3.5). Catalysed by 5'-nucleotidase: OY17_07405; 2',3'-cyclic-nucleotide 2'-phosphodiesterase / 3'-nucleotidase / 5'-nucleotidase: cpdB.
2. Guanosine <=> Guanine. Guanosine + Orthophosphate <=> Guanine + alpha-D-Ribose 1-phosphate (R02147, EC 2.4.2.1). Catalysed by purine-nucleoside phosphorylase: OY17_14070; purine-nucleoside phosphorylase: OY17_12845; purine-nucleoside/S-methyl-5'-thioadenosine phosphorylase / adenosine deaminase: OY17_10670.
3. Guanine => Xanthine. Reaction R01676. No gene is listed for this step.
4. Xanthine => Urate. Reaction R02103 or R02107. No gene is listed for this step.

Further reactions
  (S)-Allantoin <=> Allantoate. (S)-Allantoin + H2O <=> Allantoate (R02425, EC 3.5.2.5). Catalysed by allantoinase: OY17_18080.
  D-Ribose 5-phosphate => 5-Phospho-alpha-D-ribose 1-diphosphate. ATP + D-Ribose 5-phosphate <=> AMP + 5-Phospho-alpha-D-ribose 1-diphosphate (R01049, EC 2.7.6.1). Catalysed by ribose-phosphate pyrophosphokinase: OY17_03050.
  1-(5'-Phosphoribosyl)-5-amino-4-imidazolecarboxamide <=> 5-Amino-4-imidazolecarboxyamide. 1-(5'-Phosphoribosyl)-5-amino-4-imidazolecarboxamide + Diphosphate <=> 5-Amino-4-imidazolecarboxyamide + 5-Phospho-alpha-D-ribose 1-diphosphate (R04378, EC 2.4.2.7). Catalysed by adenine phosphoribosyltransferase: OY17_15635.
  Adenine => Hypoxanthine. Adenine + H2O <=> Hypoxanthine + Ammonia (R01244, EC 3.5.4.2). Catalysed by adenine deaminase: OY17_06115, OY17_10225.
  Hypoxanthine => IMP. IMP + Diphosphate <=> Hypoxanthine + 5-Phospho-alpha-D-ribose 1-diphosphate (R01132, EC 2.4.2.8). Catalysed by hypoxanthine phosphoribosyltransferase: OY17_03145.
  Adenine <=> Deoxyadenosine. Deoxyadenosine + Orthophosphate <=> Adenine + 2-Deoxy-D-ribose 1-phosphate (R02557, EC 2.4.2.1). Catalysed by purine-nucleoside phosphorylase: OY17_14070; purine-nucleoside phosphorylase: OY17_12845.
  Deoxyadenosine => dAMP. ATP + Deoxyadenosine <=> ADP + dAMP (R02089, EC 2.7.1.76). Catalysed by deoxyadenosine/deoxycytidine kinase: OY17_02840.
  dAMP <=> dADP. ATP + dAMP <=> ADP + dADP (R01547, EC 2.7.4.3). Catalysed by adenylate kinase: OY17_03560.
  dAMP <=> Deoxyadenosine. dAMP + H2O <=> Deoxyadenosine + Orthophosphate (R02088, EC 3.1.3.5). Catalysed by 5'-nucleotidase: OY17_07405; 2',3'-cyclic-nucleotide 2'-phosphodiesterase / 3'-nucleotidase / 5'-nucleotidase: cpdB.
  Deoxyinosine <=> Hypoxanthine. Deoxyinosine + Orthophosphate <=> Hypoxanthine + 2-Deoxy-D-ribose 1-phosphate (R02748, EC 2.4.2.1). Catalysed by purine-nucleoside phosphorylase: OY17_14070; purine-nucleoside phosphorylase: OY17_12845.
  AMP <=> Adenine. AMP + Diphosphate <=> Adenine + 5-Phospho-alpha-D-ribose 1-diphosphate (R00190, EC 2.4.2.7). Catalysed by adenine phosphoribosyltransferase: OY17_15635.
  Adenosine <=> Adenine. Adenosine + Orthophosphate <=> Adenine + alpha-D-Ribose 1-phosphate (R01561, EC 2.4.2.1). Catalysed by purine-nucleoside phosphorylase: OY17_14070; purine-nucleoside phosphorylase: OY17_12845; purine-nucleoside/S-methyl-5'-thioadenosine phosphorylase / adenosine deaminase: OY17_10670.
  Xanthine => Xanthosine 5'-phosphate. Xanthosine 5'-phosphate + Diphosphate <=> Xanthine + 5-Phospho-alpha-D-ribose 1-diphosphate (R02142, EC 2.4.2.22, 2.4.2.8). Catalysed by hypoxanthine phosphoribosyltransferase: OY17_03145; xanthine phosphoribosyltransferase: OY17_13425.
  Xanthosine 5'-phosphate => Xanthosine. Xanthosine 5'-phosphate + H2O <=> Xanthosine + Orthophosphate (R02719, EC 3.1.3.5). Catalysed by 5'-nucleotidase: OY17_07405; 2',3'-cyclic-nucleotide 2'-phosphodiesterase / 3'-nucleotidase / 5'-nucleotidase: cpdB.
  Xanthosine <=> Xanthine. Xanthosine + Orthophosphate <=> Xanthine + alpha-D-Ribose 1-phosphate (R02297, EC 2.4.2.1). Catalysed by purine-nucleoside phosphorylase: OY17_14070; purine-nucleoside phosphorylase: OY17_12845.
  Allantoate => (S)-Ureidoglycine. Allantoate + H2O <=> (S)-Ureidoglycine + Ammonia + CO2 (R02423, EC 3.5.3.9). Catalysed by allantoate deiminase: OY17_18115.
  Urea => HCO3- + Ammonia. Urea + 2 H2O <=> HCO3- + 2 Ammonia (R13420, EC 3.5.1.5). Catalysed by urease subunit alpha: ureC (OY17_00580); urease subunit beta: OY17_00585; urease subunit gamma: OY17_00590.
  (S)-Ureidoglycine => Glycine + Oxalureate. (S)-Ureidoglycine + Glyoxylate <=> Glycine + Oxalureate (R10908, EC 2.6.1.112). Catalysed by (S)-ureidoglycine---glyoxylate transaminase: OY17_18110.
  P1,P4-Bis(5'-adenosyl)tetraphosphate => ADP. P1,P4-Bis(5'-adenosyl)tetraphosphate + H2O <=> 2 ADP (R00125, EC 3.6.1.41). Catalysed by bis(5'-nucleosyl)-tetraphosphatase (symmetrical): OY17_15225.
  GMP => IMP. IMP + Ammonia + NADP+ <=> GMP + NADPH + H+ (R01134, EC 1.7.1.7). Catalysed by GMP reductase: OY17_17910.
  Guanine => GMP. GMP + Diphosphate <=> Guanine + 5-Phospho-alpha-D-ribose 1-diphosphate (R01229, EC 2.4.2.22, 2.4.2.8). Catalysed by hypoxanthine phosphoribosyltransferase: OY17_03145; xanthine phosphoribosyltransferase: OY17_13425.
  dGTP => dGMP. dGTP + H2O <=> dGMP + Diphosphate (R01855, EC 3.6.1.-). Catalysed by XTP/dITP diphosphohydrolase: OY17_16020.
  dGMP <=> Deoxyguanosine. dGMP + H2O <=> Deoxyguanosine + Orthophosphate (R01968, EC 3.1.3.5). Catalysed by 5'-nucleotidase: OY17_07405; 2',3'-cyclic-nucleotide 2'-phosphodiesterase / 3'-nucleotidase / 5'-nucleotidase: cpdB.
  Deoxyguanosine <=> dGMP. ATP + Deoxyguanosine <=> ADP + dGMP (R01967, EC 2.7.1.113). Catalysed by deoxyguanosine kinase: OY17_02845.
  dGMP <=> dGDP. ATP + dGMP <=> ADP + dGDP (R02090, EC 2.7.4.8). Catalysed by guanylate kinase: OY17_10835.
  N6-Succino-2-amino-2'-deoxyadenylate => dZMP. N6-Succino-2-amino-2'-deoxyadenylate <=> dZMP + Fumarate (R12851, EC 4.3.2.2). Catalysed by adenylosuccinate lyase: OY17_06060.
  dZMP => dZDP. dZMP + ATP <=> dZDP + ADP (R12852, EC 2.7.4.8). Catalysed by guanylate kinase: OY17_10835.
  dZDP => dZTP. dZDP + ATP <=> dZTP + ADP (R12853, EC 2.7.4.6). Catalysed by nucleoside-diphosphate kinase: OY17_13725.
  Deoxyguanosine <=> Guanine. Deoxyguanosine + Orthophosphate <=> Guanine + 2-Deoxy-D-ribose 1-phosphate (R01969, EC 2.4.2.1). Catalysed by purine-nucleoside phosphorylase: OY17_14070; purine-nucleoside phosphorylase: OY17_12845.
  GTP => Guanosine 3'-diphosphate 5'-triphosphate. ATP + GTP <=> AMP + Guanosine 3'-diphosphate 5'-triphosphate (R00429, EC 2.7.6.5). Catalysed by GTP diphosphokinase / guanosine-3',5'-bis(diphosphate) 3'-diphosphatase: OY17_15630; GTP pyrophosphokinase: OY17_01500, OY17_08505.
  Guanosine 3',5'-bis(diphosphate) <=> GDP. Guanosine 3',5'-bis(diphosphate) + H2O <=> GDP + Diphosphate (R00336, EC 3.1.7.2). Catalysed by GTP diphosphokinase / guanosine-3',5'-bis(diphosphate) 3'-diphosphatase: OY17_15630.
  IDP <=> ITP. ATP + IDP <=> ADP + ITP (R00722, EC 2.7.4.6). Catalysed by nucleoside-diphosphate kinase: OY17_13725.
  ITP => IMP. ITP + H2O <=> IMP + Diphosphate (R00720, EC 3.6.1.66). Catalysed by XTP/dITP diphosphohydrolase: OY17_16020.
  ADP-ribose => D-Ribose 5-phosphate. ADP-ribose + H2O <=> AMP + D-Ribose 5-phosphate (R01054, EC 3.6.1.13, 3.6.1.-). Catalysed by ADP-ribose diphosphatase: OY17_14140.
  alpha-D-Ribose 1-phosphate <=> D-Ribose 5-phosphate (R01057, EC 5.4.2.2, 5.4.2.7). Catalysed by phosphoglucomutase: OY17_07465; phosphopentomutase: OY17_14075.
  XTP => Xanthosine 5'-phosphate. XTP + H2O <=> Xanthosine 5'-phosphate + Diphosphate (R02720, EC 3.6.1.66). Catalysed by XTP/dITP diphosphohydrolase: OY17_16020.
  dIDP <=> dITP. ATP + dIDP <=> ADP + dITP (R03530, EC 2.7.4.6). Catalysed by nucleoside-diphosphate kinase: OY17_13725.
  dITP => 2'-Deoxyinosine 5'-phosphate. dITP + H2O <=> 2'-Deoxyinosine 5'-phosphate + Diphosphate (R03531, EC 3.6.1.66). Catalysed by XTP/dITP diphosphohydrolase: OY17_16020.
  2',3'-Cyclic AMP => 3'-AMP. 2',3'-Cyclic AMP + H2O <=> 3'-AMP (R03537, EC 3.1.4.16). Catalysed by 2',3'-cyclic-nucleotide 2'-phosphodiesterase / 3'-nucleotidase / 5'-nucleotidase: cpdB; 2',3'-cyclic-nucleotide 2'-phosphodiesterase: OY17_11485.
  3'-AMP => Adenosine. 3'-AMP + H2O <=> Adenosine + Orthophosphate (R01562, EC 3.1.3.6). Catalysed by 2',3'-cyclic-nucleotide 2'-phosphodiesterase / 3'-nucleotidase / 5'-nucleotidase: cpdB.
  2',3'-Cyclic GMP => Guanosine 3'-phosphate. 2',3'-Cyclic GMP + H2O <=> Guanosine 3'-phosphate (R05135, EC 3.1.4.16). Catalysed by 2',3'-cyclic-nucleotide 2'-phosphodiesterase / 3'-nucleotidase / 5'-nucleotidase: cpdB; 2',3'-cyclic-nucleotide 2'-phosphodiesterase: OY17_11485.
  Guanosine 3'-phosphate => Guanosine. Guanosine 3'-phosphate + H2O <=> Guanosine + Orthophosphate (R02148, EC 3.1.3.6). Catalysed by 2',3'-cyclic-nucleotide 2'-phosphodiesterase / 3'-nucleotidase / 5'-nucleotidase: cpdB.
  Sulfate => Adenylyl sulfate. ATP + Sulfate <=> Diphosphate + Adenylyl sulfate (R00529, EC 2.7.7.4). Catalysed by sulfate adenylyltransferase: sat (OY17_10785).
  Adenylyl sulfate => 3'-Phosphoadenylyl sulfate. ATP + Adenylyl sulfate <=> ADP + 3'-Phosphoadenylyl sulfate (R00509, EC 2.7.1.25). Catalysed by adenylylsulfate kinase: OY17_10790.

Modules complete in this genome
  De novo purine biosynthesis, PRPP + glutamine => IMP (M00048)
  Adenine ribonucleotide biosynthesis, IMP => ADP,ATP (M00049)
  Guanine ribonucleotide biosynthesis, IMP => GDP,GTP (M00050)
  Deoxyribonucleotide biosynthesis, ADP/GDP/CDP/UDP => dATP/dGTP/dCTP/dUTP (M00053)
  PRPP biosynthesis, ribose-5P => PRPP (M00005)
